palmitoleate biosynthesis II (plants and bacteria) in Enterococcus faecalis
Subsystem of KB1 (AGStecher/OMM12-Resource), a genome-scale metabolic model of Enterococcus faecalis. It holds 6 reactions and 6 genes.

reaction | equation | compartment | EC | gene rule | PMID
Dodecanoyl-[acyl-carrier-protein] hydrolase | H2O + Dodecanoyl-ACP -> H+ + ACP + ddca | cytosol | 3.1.2.21 | QQR11273_1 or QQR11592_1 or QQR11781_1 or QQR11787_1 or QQR12101_1 or QQR12886_1 | -
fatty-acyl-ACP hydrolase | H2O + Decanoyl-ACP -> H+ + ACP + Decanoate | cytosol | 3.1.2.14 | - | -
fatty-acyl-ACP hydrolase | H2O + Myristoyl-ACP -> H+ + ACP + Myristic acid | cytosol | 3.1.2.14 | - | -
fatty-acyl-ACP hydrolase | H2O + Octanoyl-ACP -> H+ + ACP + octanoate | cytosol | 3.1.2.14 | - | -
fatty-acyl-ACP hydrolase | H2O + Octadecanoyl-ACP -> H+ + ACP + ocdca | cytosol | 3.1.2.14 | - | -
RXN-9548 | H2O + Stearoyl-[acyl-carrier protein] -> H+ + ACP + ocdca | cytosol | 3.1.2.14 | - | -